Asul (TANG-Wentao/SRP_MetabolicModel): genome-scale metabolic model of an organism or community that the file does not name
File Asul.xml in the GitHub repository TANG-Wentao/SRP_MetabolicModel.

The model has 134 reactions, 122 metabolites and 156 genes. Metabolites by compartment: cytosol 105, extracellular space 17.
The model file names no subsystems; reactions are grouped by the subsystem or pathway that their identifiers have in BiGG, VMH, KEGG or MetaCyc, so a group may be only a fragment of its pathway.

Subsystems (reactions, genes):
- Exchange and demand reactions: 18, 0
- Glycolysis / Gluconeogenesis: 17, 23
- Methane metabolism: 15, 32
- Citrate cycle (TCA cycle): 10, 13
- Transport: 9, 16
- Reactions with no subsystem: 8, 20
- Pyruvate metabolism: 5, 5
- Pentose phosphate pathway: 5, 4
- Fatty acid elongation: 4, 9
- Purine metabolism: 3, 2
- Transport, extracellular: 3, 2
- Transport, Outer Membrane Porin: 3, 0
- Phenylalanine metabolism: 2, 2
- Valine, leucine and isoleucine degradation: 2, 3
- Propanoate metabolism: 2, 4
- Glycerolipid metabolism: 2, 2
- Citric Acid Cycle: 2, 4
- Transport, Inner Membrane: 2, 0
- Oxidative Phosphorylation: 2, 10
- (aminomethyl)phosphonate degradation: 1, 1
- Nicotinate and nicotinamide metabolism: 1, 1
- Nitrogen metabolism: 1, 0
- Fatty Acid Degradation: 1, 6
- Glutathione metabolism: 1, 1
- Carbon fixation pathways in prokaryotes: 1, 3
- Glyoxylate and dicarboxylate metabolism: 1, 1
- Glycerophospholipid metabolism: 1, 1
- Carbon fixation in photosynthetic organisms: 1, 0
- Lysine degradation: 1, 8
- Synthesis and degradation of ketone bodies: 1, 1
- Benzoate degradation: 1, 2
- Valine, leucine, and isoleucine metabolism: 1, 4
- Riboflavin metabolism: 1, 2
- Transport, Nuclear: 1, 2
- Transport, Mitochondrial: 1, 0
- Transport, Peroxisomal: 1, 0
- glycerol degradation I: 1, 1
- aerobic respiration I (cytochrome c): 1, 2
- ATP biosynthesis: 1, 3

Biomass reaction Biomass: 0.5191 Phosphoenolpyruvate + 1.496 3-Phosphoglycerate + 0.129 Glyceraldehyde3-phosphate + 0.0709 D-fructose-6-phosphate + 0.8977 ribose-5-phosphate + 35.8875 H+ + 41.257 ATP + 1.7867 Oxaloacetate + 0.205 D-glucose-6-phosphate + 1.8225 NADPH + 3.547 NAD + 3.7478 Acetyl-CoA + 2.8328 Pyruvate + 1.0789 2-Oxoglutarate + 0.8977 D-Erythrose4-phosphate => 3.7478 CoA + Biomass + 41.257 Phosphate + 3.547 NADH + 41.257 ADP + 1.8225 NADP + 41.257 H2O